One subsystem of Path2Models BMID000000142677, a genome-scale metabolic model of Methanoculleus bourgensis (strain ATCC 43281 / DSM 3045 / OCM 15 / MS2): 11 reactions and 8 genes.
The model assigns no subsystems; reactions are grouped by the KEGG pathway of their KEGG reaction, so a group may be only a fragment of its pathway. Arrows are two-way because the pipeline did not curate directions.

- H(+) + CoA + (3S)-3-hydroxy-3-methylglutaryl-CoA(5-) <=> acetoacetyl-CoA(4-) + H2O + acetyl-CoA(4-) in the intracellular. acetyl-CoA:acetoacetyl-CoA C-acetyltransferase (thioester-hydrolysing, carboxymethyl-forming) (EC 2.3.3.10, 4.1.3.5), encoded by BN140_RS12390. KEGG R01978.
- CoA + acetoacetyl-CoA(4-) <=> 2 acetyl-CoA(4-) in the intracellular. Acetyl-CoA:acetyl-CoA C-acetyltransferase (EC 2.3.1.16, 2.3.1.9), encoded by BN140_RS12395. KEGG R00238.
- H(+) + (R)-5-phosphonatomevalonate(3-) + ADP <=> ATP + (R)-mevalonate in the intracellular. ATP:(R)-mevalonate 5-phosphotransferase (EC 2.7.1.36), encoded by mvk. KEGG R02245.
- 2 H(+) + (3S)-3-hydroxy-3-methylglutaryl-CoA(5-) + 2 NADPH <=> CoA + (R)-mevalonate + 2 NADP(+) in the intracellular. (R)-Mevalonate:NADP+ oxidoreductase (CoA acylating) (EC 1.1.1.34), encoded by hmgA. KEGG R02082.
- 2 H(+) + 2 NADH(2-) + (3S)-3-hydroxy-3-methylglutaryl-CoA(5-) <=> CoA + (R)-mevalonate + 2 NAD(+) in the intracellular. (R)-Mevalonate:NAD+ oxidoreductase (CoA-acetylating) (EC 1.1.1.88), encoded by hmgA. KEGG R02081.
- Dimethylallyl diphosphate <=> Isopentenyl diphosphate in the intracellular. Isopentenyl-diphosphate delta3-delta2-isomerase (EC 5.3.3.2), encoded by fni. KEGG R01123.
- Dimethylallyl diphosphate + Isopentenyl diphosphate <=> Geranyl diphosphate + diphosphate(3-) in the intracellular. GPPSYN-RXN (EC 2.5.1.1, 2.5.1.10, 2.5.1.29), encoded by BN140_RS02860. KEGG R01658.
- Geranyl diphosphate + Isopentenyl diphosphate <=> diphosphate(3-) + Farnesyl diphosphate in the intracellular. Geranyl-diphosphate:isopentenyl-diphosphate geranyltrans-transferase (EC 2.5.1.1, 2.5.1.10, 2.5.1.29), encoded by BN140_RS02860. KEGG R02003.
- Farnesyl diphosphate + 8 Isopentenyl diphosphate <=> 8 diphosphate(3-) + Undecaprenyl diphosphate in the intracellular. (2E,6E)-farnesyl-diphosphate:isopentenyl-diphosphate cistransferase (adding 8 isopentenyl units) (EC 2.5.1.31), encoded by BN140_RS03025. KEGG R06447.
- Farnesyl diphosphate + Isopentenyl diphosphate <=> diphosphate(3-) + Geranylgeranyl diphosphate in the intracellular. trans,trans-Farnesyl-diphosphate:isopentenyl-diphosphate farnesyltranstransferase (EC 2.5.1.29), encoded by BN140_RS02860. KEGG R02061.
- H(+) + Geranylgeranyl diphosphate + 7 Isopentenyl diphosphate <=> 7 diphosphate(3-) + tritrans,heptacis-undecaprenyl diphosphate in the intracellular. geranylgeranyl-diphosphate:isopentenyl-diphosphate cistransferase (adding 7 isopentenyl units) (EC 2.5.1.89), encoded by uppS. KEGG R09730.

Subsystem: Terpenoid backbone biosynthesis